A KEGG organism pathway
Organism: Rickettsia conorii subsp. heilongjiangensis (Prokaryotes > Bacteria > Alphaproteobacteria > Rickettsia)
Derived from the reference map by orthology, which does not show that the pathway is active here.
Only part of this genome's gene assignments is listed here.

Reactions:
  Thiamin diphosphate => Thiamin triphosphate. Thiamin diphosphate + ADP <=> Thiamin triphosphate + AMP (R11319, EC 2.7.4.3). Catalysed by adenylate kinase: adk (Rh054_05430).
  [Enzyme]-cysteine + L-Cysteine => [Enzyme]-S-sulfanylcysteine. [Enzyme]-cysteine + L-Cysteine <=> [Enzyme]-S-sulfanylcysteine + L-Alanine (R07460, EC 2.8.1.7). Catalysed by cysteine desulfurase: Rh054_04320, Rh054_04325.

This pathway is Thiamine metabolism - Rickettsia conorii subsp. heilongjiangensis.
KEGG pathway rhe00730
Class: Metabolism > Metabolism of cofactors and vitamins
